SRR9205971.asm1 (Gibbons-Lab/2021_microbiome_course_data): Terpenoid backbone biosynthesis
Organism: an organism or community that the file does not name
4 reactions and 3 genes.
The model file names no subsystems; reactions are grouped by the subsystem or pathway that their identifiers have in BiGG, VMH, KEGG or MetaCyc, so a group may be only a fragment of its pathway.

1. Geranylgeranyltranstransferase, EC 2.5.1.81
   Geranylgeranyl diphosphate + Isopentenyl diphosphate -> All trans Pentaprenyl diphosphate + Diphosphate  (cytosol)
   Genes: k141_37_9 or k141_74_37

2. Trans pentaprenyltranstransferase, EC 2.5.1.-
   Isopentenyl diphosphate + All trans Pentaprenyl diphosphate -> All trans Hexaprenyl diphosphate + Diphosphate  (cytosol)
   Genes: k141_37_9

3. MECDPDH4E
   2-C-methyl-D-erythritol 2,4-cyclodiphosphate + Reduced ferredoxin + H+ <-> Oxidized ferredoxin + 1-hydroxy-2-methyl-2-(E)-butenyl 4-diphosphate + H2O  (cytosol)
   Genes: k141_74_46

4. 2C-methyl-D-erythritol 2,4 cyclodiphosphate dehydratase
   2-C-methyl-D-erythritol 2,4-cyclodiphosphate + NADPH -> 1-hydroxy-2-methyl-2-(E)-butenyl 4-diphosphate + H2O + NADP+  (cytosol)
   Genes: k141_74_46